EMBL GEMs Escherichia coli str K 12 substr MG1655: Cell Envelope Biosynthesis
Organism: Escherichia coli str K 12 substr MG1655
136 reactions and 61 genes.
The model file names no subsystems; reactions are grouped by the subsystem or pathway that their identifiers have in BiGG, VMH, KEGG or MetaCyc, so a group may be only a fragment of its pathway.

- Acetoacetyl-ACP + H+ + NADPH <-> (3R)-3-Hydroxyacyl-[acyl-carrier protein] + NADP+ in the cytosol. 3-oxoacyl-[acyl-carrier-protein] reductase (n-C4:0) (EC 1.1.1.100), encoded by NP_415611.1 or NP_417378.1 or NP_418670.1.
- (3R)-3-Hydroxyacyl-[acyl-carrier protein] -> But-2-enoyl-[acyl-carrier protein] + H2O in the cytosol. 3-hydroxyacyl-[acyl-carrier-protein] dehydratase (n-C4:0) (EC 4.2.1.58), encoded by NP_414722.1 or NP_415474.1.
- But-2-enoyl-[acyl-carrier protein] + H+ + NADH -> Butyryl-ACP (n-C4:0ACP) + NAD+ in the cytosol. Enoyl-[acyl-carrier-protein] reductase (NADH) (n-C4:0) (EC 2.3.1.-), encoded by NP_415804.1.
- Butyryl-ACP (n-C4:0ACP) + H+ + Malonyl-[acyl-carrier protein] -> 3-Oxohexanoyl-[acyl-carrier protein] + Acyl carrier protein + CO2 in the cytosol. 3-oxoacyl-[acyl-carrier-protein] synthase (n-C6:0) (EC 2.3.1.86), encoded by NP_415613.1 or NP_416826.1.
- 3-Oxohexanoyl-[acyl-carrier protein] + H+ + NADPH <-> (R)-3-Hydroxyhexanoyl-[acyl-carrier protein] + NADP+ in the cytosol. 3-oxoacyl-[acyl-carrier-protein] reductase (n-C6:0) (EC 2.3.1.86), encoded by NP_415611.1 or NP_417378.1 or NP_418670.1.
- (R)-3-Hydroxyhexanoyl-[acyl-carrier protein] -> H2O + Trans-Hex-2-enoyl-[acyl-carrier protein] in the cytosol. 3-hydroxyacyl-[acyl-carrier-protein] dehydratase (n-C6:0) (EC 4.2.1.59), encoded by NP_414722.1 or NP_415474.1.
- H+ + NADH + Trans-Hex-2-enoyl-[acyl-carrier protein] -> Hexanoyl-ACP (n-C6:0ACP) + NAD+ in the cytosol. Enoyl-[acyl-carrier-protein] reductase (NADH) (n-C6:0) (EC 2.3.1.-), encoded by NP_415804.1.
- H+ + Hexanoyl-ACP (n-C6:0ACP) + Malonyl-[acyl-carrier protein] -> 3-Oxooctanoyl-[acyl-carrier protein] + Acyl carrier protein + CO2 in the cytosol. 3-oxoacyl-[acyl-carrier-protein] synthase (n-C8:0) (EC 2.3.1.86), encoded by NP_415613.1 or NP_416826.1.
- 3-Oxooctanoyl-[acyl-carrier protein] + H+ + NADPH <-> (R)-3-Hydroxyoctanoyl-[acyl-carrier protein] + NADP+ in the cytosol. 3-oxoacyl-[acyl-carrier-protein] reductase (n-C8:0) (EC 2.3.1.86), encoded by NP_415611.1 or NP_417378.1 or NP_418670.1.
- (R)-3-Hydroxyoctanoyl-[acyl-carrier protein] -> H2O + Trans-Oct-2-enoyl-[acyl-carrier protein] in the cytosol. 3-hydroxyacyl-[acyl-carrier-protein] dehydratase (n-C8:0) (EC 4.2.1.59), encoded by NP_414722.1 or NP_415474.1.
- H+ + NADH + Trans-Oct-2-enoyl-[acyl-carrier protein] -> NAD+ + Octanoyl-ACP (n-C8:0ACP) in the cytosol. Enoyl-[acyl-carrier-protein] reductase (NADH) (n-C8:0) (EC 2.3.1.-), encoded by NP_415804.1.
- H+ + Malonyl-[acyl-carrier protein] + Octanoyl-ACP (n-C8:0ACP) -> 3-Oxodecanoyl-[acyl-carrier protein] + Acyl carrier protein + CO2 in the cytosol. 3-oxoacyl-[acyl-carrier-protein] synthase (n-C10:0) (EC 2.3.1.86), encoded by NP_415613.1 or NP_416826.1.
- 3-Oxodecanoyl-[acyl-carrier protein] + H+ + NADPH <-> (R)-3-Hydroxydecanoyl-[acyl-carrier protein] + NADP+ in the cytosol. 3-oxoacyl-[acyl-carrier-protein] reductase (n-C10:0) (EC 2.3.1.86), encoded by NP_415611.1 or NP_417378.1 or NP_418670.1.
- (R)-3-Hydroxydecanoyl-[acyl-carrier protein] -> H2O + Trans-Dec-2-enoyl-[acyl-carrier protein] in the cytosol. 3-hydroxyacyl-[acyl-carrier-protein] dehydratase (n-C10:0) (EC 4.2.1.59), encoded by NP_414722.1 or NP_415474.1.
- H+ + NADH + Trans-Dec-2-enoyl-[acyl-carrier protein] -> Decanoyl-ACP (n-C10:0ACP) + NAD+ in the cytosol. Enoyl-[acyl-carrier-protein] reductase (NADH) (n-C10:0) (EC 2.3.1.-), encoded by NP_415804.1.
- Decanoyl-ACP (n-C10:0ACP) + H+ + Malonyl-[acyl-carrier protein] -> 3-Oxododecanoyl-[acyl-carrier protein] + Acyl carrier protein + CO2 in the cytosol. 3-oxoacyl-[acyl-carrier-protein] synthase (n-C12:0) (EC 2.3.1.86), encoded by NP_415613.1 or NP_416826.1.
- 3-Oxododecanoyl-[acyl-carrier protein] + H+ + NADPH <-> (R)-3-Hydroxydodecanoyl-[acyl-carrier protein] + NADP+ in the cytosol. 3-oxoacyl-[acyl-carrier-protein] reductase (n-C12:0) (EC 2.3.1.86), encoded by NP_415611.1 or NP_417378.1 or NP_418670.1.
- (R)-3-Hydroxydodecanoyl-[acyl-carrier protein] -> H2O + Trans-Dodec-2-enoyl-[acyl-carrier protein] in the cytosol. 3-hydroxyacyl-[acyl-carrier-protein] dehydratase (n-C12:0) (EC 4.2.1.59), encoded by NP_414722.1 or NP_415474.1.
- H+ + NADH + Trans-Dodec-2-enoyl-[acyl-carrier protein] -> Dodecanoyl-ACP (n-C12:0ACP) + NAD+ in the cytosol. Enoyl-[acyl-carrier-protein] reductase (NADH) (n-C12:0) (EC 2.3.1.-), encoded by NP_415804.1.
- Dodecanoyl-ACP (n-C12:0ACP) + H+ + Malonyl-[acyl-carrier protein] -> 3-Oxotetradecanoyl-[acyl-carrier protein] + Acyl carrier protein + CO2 in the cytosol. 3-oxoacyl-[acyl-carrier-protein] synthase (n-C14:0) (EC 2.3.1.86), encoded by NP_415613.1 or NP_416826.1.
- 3-Oxotetradecanoyl-[acyl-carrier protein] + H+ + NADPH <-> (R)-3-Hydroxytetradecanoyl-[acyl-carrier protein] + NADP+ in the cytosol. 3-oxoacyl-[acyl-carrier-protein] reductase (n-C14:0) (EC 2.3.1.86), encoded by NP_415611.1 or NP_417378.1 or NP_418670.1.
- (R)-3-Hydroxytetradecanoyl-[acyl-carrier protein] -> H2O + Trans-Tetradec-2-enoyl-[acyl-carrier protein] in the cytosol. 3-hydroxyacyl-[acyl-carrier-protein] dehydratase (n-C14:0) (EC 4.2.1.59), encoded by NP_414722.1 or NP_415474.1.
- H+ + NADH + Trans-Tetradec-2-enoyl-[acyl-carrier protein] -> Myristoyl-ACP (n-C14:0ACP) + NAD+ in the cytosol. Enoyl-[acyl-carrier-protein] reductase (NADH) (n-C14:0) (EC 2.3.1.-), encoded by NP_415804.1.
- H+ + Malonyl-[acyl-carrier protein] + Myristoyl-ACP (n-C14:0ACP) -> 3-Oxohexadecanoyl-[acyl-carrier protein] + Acyl carrier protein + CO2 in the cytosol. 3-oxoacyl-[acyl-carrier-protein] synthase (n-C16:0) (EC 2.3.1.86), encoded by NP_415613.1 or NP_416826.1.
- 3-Oxohexadecanoyl-[acyl-carrier protein] + H+ + NADPH <-> R-3-hydroxypalmitoyl-[acyl-carrier protein] + NADP+ in the cytosol. 3-oxoacyl-[acyl-carrier-protein] reductase (n-C16:0) (EC 2.3.1.86), encoded by NP_415611.1 or NP_417378.1 or NP_418670.1.
- R-3-hydroxypalmitoyl-[acyl-carrier protein] -> H2O + Trans-Hexadec-2-enoyl-[acyl-carrier protein] in the cytosol. 3-hydroxyacyl-[acyl-carrier-protein] dehydratase (n-C16:0) (EC 4.2.1.59), encoded by NP_414722.1 or NP_415474.1.
- H+ + NADH + Trans-Hexadec-2-enoyl-[acyl-carrier protein] -> NAD+ + Palmitoyl-ACP (n-C16:0ACP) in the cytosol. Enoyl-[acyl-carrier-protein] reductase (NADH) (n-C16:0) (EC 1.3.1.9), encoded by NP_415804.1.
- H+ + Malonyl-[acyl-carrier protein] + Palmitoyl-ACP (n-C16:0ACP) -> 3-Oxooctadecanoyl-[acyl-carrier protein] + Acyl carrier protein + CO2 in the cytosol. 3-oxoacyl-[acyl-carrier-protein] synthase (n-C18:0) (EC 2.3.1.41), encoded by NP_415613.1 or NP_416826.1.
- 3-Oxooctadecanoyl-[acyl-carrier protein] + H+ + NADPH <-> (R)-3-Hydroxyoctadecanoyl-[acyl-carrier protein] + NADP+ in the cytosol. 3-oxoacyl-[acyl-carrier-protein] reductase (n-C18:0) (EC 1.1.1.100), encoded by NP_415611.1 or NP_417378.1 or NP_418670.1.
- (R)-3-Hydroxyoctadecanoyl-[acyl-carrier protein] -> H2O + Trans-octadec-2-enoyl-[acyl-carrier protein] in the cytosol. 3-hydroxyacyl-[acyl-carrier-protein] dehydratase (n-C18:0) (EC 4.2.1.61), encoded by NP_414722.1 or NP_415474.1.
- H+ + NADH + Trans-octadec-2-enoyl-[acyl-carrier protein] -> NAD+ + Octadecanoyl-ACP (n-C18:0ACP) in the cytosol. Enoyl-[acyl-carrier-protein] reductase (NADH) (n-C18:0) (EC 1.3.1.9), encoded by NP_415804.1.
- H+ + NADPH + Trans-octadec-2-enoyl-[acyl-carrier protein] -> NADP+ + Octadecanoyl-ACP (n-C18:0ACP) in the cytosol. Enoyl-[acyl-carrier-protein] reductase (NADPH) (n-C18:0) (EC 1.3.1.10), encoded by NP_415804.1.
- Acyl carrier protein + ATP + Tetradecanoate (n-C14:0) -> AMP + Myristoyl-ACP (n-C14:0ACP) + Diphosphate in the cytosol. Acyl-[acyl-carrier-protein] synthetase (n-C14:0) (EC 6.2.1.20), encoded by NP_417313.1 or (NP_415612.1 and NP_417313.1).
- H2O + Myristoyl-ACP (n-C14:0ACP) -> Acyl carrier protein + H+ + Tetradecanoate (n-C14:0) in the cytosol. Fatty-acyl-ACP hydrolase (EC 3.1.2.14), encoded by NP_414938.1.
- Acyl carrier protein + ATP + Tetradecenoate (n-C14:1) -> AMP + Diphosphate + Cis-tetradec-7-enoyl-[acyl-carrier protein] (n-C14:1) in the cytosol. Acyl-[acyl-carrier-protein] synthetase  (n-C14:1) (EC 6.2.1.20), encoded by NP_417313.1 or (NP_415612.1 and NP_417313.1).
- H+ + Malonyl-[acyl-carrier protein] + Cis-tetradec-7-enoyl-[acyl-carrier protein] (n-C14:1) -> 3-oxo-cis-palm-9-eoyl-[acyl-carrier protein] + Acyl carrier protein + CO2 in the cytosol. 3-oxoacyl-[acyl-carrier-protein] synthase (n-C16:1) (EC 2.3.1.41), encoded by NP_416826.1.
- 3-oxo-cis-palm-9-eoyl-[acyl-carrier protein] + H+ + NADPH -> (R)-3-hydroxy-cis-palm-9-eoyl-[acyl-carrier protein] + NADP+ in the cytosol. 3-oxoacyl-[acyl-carrier-protein] reductase (n-C16:1) (EC 1.1.1.100), encoded by NP_415611.1 or NP_417378.1 or NP_418670.1.
- (R)-3-hydroxy-cis-palm-9-eoyl-[acyl-carrier protein] -> H2O + Trans-3-cis-9-palmitoleoyl-[acyl-carrier protein] in the cytosol. 3-hydroxyacyl-[acyl-carrier-protein] dehydratase (n-C16:1) (EC 4.2.1.61), encoded by NP_414722.1 or NP_415474.1.
- H+ + NADH + Trans-3-cis-9-palmitoleoyl-[acyl-carrier protein] -> Cis-hexadec-9-enoyl-[acyl-carrier protein] (n-C16:1) + NAD+ in the cytosol. Enoyl-[acyl-carrier-protein] reductase (NADH) (n-C16:1) (EC 1.3.1.9), encoded by NP_415804.1.
- H+ + Cis-hexadec-9-enoyl-[acyl-carrier protein] (n-C16:1) + Malonyl-[acyl-carrier protein] -> 3-oxo-cis-vacc-11-enoyl-[acyl-carrier protein] + Acyl carrier protein + CO2 in the cytosol. 3-oxoacyl-[acyl-carrier-protein] synthase (n-C18:1) (EC 2.3.1.179), encoded by NP_415613.1.
- 3-oxo-cis-vacc-11-enoyl-[acyl-carrier protein] + H+ + NADPH -> (R)-3-hydroxy-cis-vacc-11-enoyl-[acyl-carrier protein] + NADP+ in the cytosol. 3-oxoacyl-[acyl-carrier-protein] reductase (n-C18:1) (EC 1.1.1.100), encoded by NP_415611.1 or NP_417378.1 or NP_418670.1.
- (R)-3-hydroxy-cis-vacc-11-enoyl-[acyl-carrier protein] -> H2O + Trans-3-cis-11-vacceoyl-[acyl-carrier protein] in the cytosol. 3-hydroxyacyl-[acyl-carrier-protein] dehydratase (n-C18:1) (EC 4.2.1.61), encoded by NP_414722.1 or NP_415474.1.
- H+ + NADH + Trans-3-cis-11-vacceoyl-[acyl-carrier protein] -> NAD+ + Cis-octadec-11-enoyl-[acyl-carrier protein] (n-C18:1) in the cytosol. Enoyl-[acyl-carrier-protein] reductase (NADH) (n-C18:1) (EC 1.3.1.9), encoded by NP_415804.1.
- H+ + NADPH + Trans-3-cis-11-vacceoyl-[acyl-carrier protein] -> NADP+ + Cis-octadec-11-enoyl-[acyl-carrier protein] (n-C18:1) in the cytosol. Enoyl-[acyl-carrier-protein] reductase (NADPH) (n-C18:1) (EC 1.3.1.10), encoded by NP_415804.1.
- Acyl carrier protein + ATP + Hexadecanoate (n-C16:0) -> AMP + Palmitoyl-ACP (n-C16:0ACP) + Diphosphate in the cytosol. Acyl-[acyl-carrier-protein] synthetase  (n-C16:0) (EC 6.2.1.20), encoded by NP_417313.1 or (NP_415612.1 and NP_417313.1).
- H2O + Palmitoyl-ACP (n-C16:0ACP) -> Acyl carrier protein + H+ + Hexadecanoate (n-C16:0) in the cytosol. Fatty-acyl-ACP hydrolase (EC 3.1.2.14), encoded by NP_414938.1.
- Acyl carrier protein + ATP + Hexadecenoate (n-C16:1) -> AMP + Cis-hexadec-9-enoyl-[acyl-carrier protein] (n-C16:1) + Diphosphate in the cytosol. Acyl-[acyl-carrier-protein] synthetase  (n-C16:1), encoded by NP_417313.1 or (NP_415612.1 and NP_417313.1).
- H2O + Cis-hexadec-9-enoyl-[acyl-carrier protein] (n-C16:1) -> Acyl carrier protein + H+ + Hexadecenoate (n-C16:1) in the cytosol. Fatty-acyl-ACP hydrolase (EC 3.1.2.14), encoded by NP_414938.1.
- Acyl carrier protein + ATP + Octadecenoate (n-C18:1) -> AMP + Cis-octadec-11-enoyl-[acyl-carrier protein] (n-C18:1) + Diphosphate in the cytosol. Acyl-[acyl-carrier-protein] synthetase  (n-C18:1), encoded by NP_417313.1 or (NP_415612.1 and NP_417313.1).
- Acyl carrier protein + ATP + Octadecanoate (n-C18:0) -> AMP + Octadecanoyl-ACP (n-C18:0ACP) + Diphosphate in the cytosol. Acyl-[acyl-carrier-protein] synthetase  (n-C18:0) (EC 6.2.1.20), encoded by NP_415612.1 and NP_417313.1.
- Acyl carrier protein + ATP + Dodecanoate (n-C12:0) -> AMP + Dodecanoyl-ACP (n-C12:0ACP) + Diphosphate in the cytosol. Acyl-[acyl-carrier-protein] synthetase  (n-C12:0) (EC 6.2.1.), encoded by NP_415612.1 and NP_417313.1.
- Dodecanoyl-ACP (n-C12:0ACP) + H2O -> Acyl carrier protein + Dodecanoate (n-C12:0) + H+ in the cytosol. Fatty-acyl-ACP hydrolase (EC 3.1.2.21), encoded by NP_414938.1.
- Acyl carrier protein + ATP + Decanoate (n-C10:0) -> AMP + Decanoyl-ACP (n-C10:0ACP) + Diphosphate in the cytosol. Acyl-[acyl-carrier-protein] synthetase  (n-C10:0) (EC 6.2.1.20), encoded by NP_415612.1 and NP_417313.1.
- Decanoyl-ACP (n-C10:0ACP) + H2O -> Acyl carrier protein + Decanoate (n-C10:0) + H+ in the cytosol. Fatty-acyl-ACP hydrolase (EC 3.1.2.21), encoded by NP_414938.1.
- Acyl carrier protein + ATP + Octanoate (n-C8:0) -> AMP + Octanoyl-ACP (n-C8:0ACP) + Diphosphate in the cytosol. Acyl-[acyl-carrier-protein] synthetase  (n-C8:0) (EC 6.2.1.), encoded by NP_415612.1 and NP_417313.1.
- H2O + Octanoyl-ACP (n-C8:0ACP) -> Acyl carrier protein + H+ + Octanoate (n-C8:0) in the cytosol. Fatty-acyl-ACP hydrolase (EC 3.1.2.21), encoded by NP_414938.1.
- H+ + NADPH + Trans-3-cis-9-palmitoleoyl-[acyl-carrier protein] -> Cis-hexadec-9-enoyl-[acyl-carrier protein] (n-C16:1) + NADP+ in the cytosol. Enoyl-[acyl-carrier-protein] reductase (NADPH) (n-C16:1) (EC 1.3.1.10), encoded by NP_415804.1.
- H2O + Cis-tetradec-7-enoyl-[acyl-carrier protein] (n-C14:1) -> Acyl carrier protein + H+ + Tetradecenoate (n-C14:1) in the cytosol. Fatty-acyl-ACP hydrolase (EC 3.1.2.14), encoded by NP_414938.1.
- H+ + NADPH + Trans-Hexadec-2-enoyl-[acyl-carrier protein] -> NADP+ + Palmitoyl-ACP (n-C16:0ACP) in the cytosol. Enoyl-[acyl-carrier-protein] reductase (NADPH) (n-C16:0) (EC 1.3.1.10), encoded by NP_415804.1.
- H+ + NADPH + Trans-Tetradec-2-enoyl-[acyl-carrier protein] -> Myristoyl-ACP (n-C14:0ACP) + NADP+ in the cytosol. Enoyl-[acyl-carrier-protein] reductase (NADPH) (n-C14:0) (EC 2.3.1.86), encoded by NP_415804.1.
- H+ + NADPH + Trans-Dodec-2-enoyl-[acyl-carrier protein] -> Dodecanoyl-ACP (n-C12:0ACP) + NADP+ in the cytosol. Enoyl-[acyl-carrier-protein] reductase (NADPH) (n-C12:0) (EC 2.3.1.86), encoded by NP_415804.1.
- H+ + NADPH + Trans-Dec-2-enoyl-[acyl-carrier protein] -> Decanoyl-ACP (n-C10:0ACP) + NADP+ in the cytosol. Enoyl-[acyl-carrier-protein] reductase (NADPH) (n-C10:0) (EC 2.3.1.86), encoded by NP_415804.1.
- Trans-Dec-2-enoyl-[acyl-carrier protein] <-> Cis-dec-3-enoyl-[acyl-carrier protein] (n-C10:1) in the cytosol. Trans-2-decenoyl-ACP isomerase, encoded by NP_415474.1.
- Cis-dec-3-enoyl-[acyl-carrier protein] (n-C10:1) + H+ + Malonyl-[acyl-carrier protein] -> 3-oxo-cis-dodec-5-enoyl-[acyl-carrier protein] + Acyl carrier protein + CO2 in the cytosol. 3-oxoacyl-[acyl-carrier-protein] synthase (n-C12:1) (EC 2.3.1.41), encoded by NP_416826.1.
- 3-oxo-cis-dodec-5-enoyl-[acyl-carrier protein] + H+ + NADPH -> (R)-3-hydroxy-cis-dodec-5-enoyl-[acyl-carrier protein] + NADP+ in the cytosol. 3-oxoacyl-[acyl-carrier-protein] reductase (n-C12:1) (EC 1.1.1.100), encoded by NP_415611.1 or NP_417378.1 or NP_418670.1.
- (R)-3-hydroxy-cis-dodec-5-enoyl-[acyl-carrier protein] -> H2O + Trans-3-cis-5-dodecenoyl-[acyl-carrier protein] in the cytosol. 3-hydroxyacyl-[acyl-carrier-protein] dehydratase (n-C12:1) (EC 4.2.1.61), encoded by NP_414722.1 or NP_415474.1.
- H+ + NADH + Trans-3-cis-5-dodecenoyl-[acyl-carrier protein] -> Cis-dodec-5-enoyl-[acyl-carrier protein] (n-C12:1) + NAD+ in the cytosol. Enoyl-[acyl-carrier-protein] reductase (NADH) (n-C12:1) (EC 1.3.1.9), encoded by NP_415804.1.
- Cis-dodec-5-enoyl-[acyl-carrier protein] (n-C12:1) + H+ + Malonyl-[acyl-carrier protein] -> 3-oxo-cis-myristol-7-eoyl-[acyl-carrier protein] + Acyl carrier protein + CO2 in the cytosol. 3-oxoacyl-[acyl-carrier-protein] synthase (n-C14:1) (EC 2.3.1.41), encoded by NP_416826.1.
- 3-oxo-cis-myristol-7-eoyl-[acyl-carrier protein] + H+ + NADPH -> (R)-3-hydroxy-cis-myristol-7-eoyl-[acyl-carrier protein] + NADP+ in the cytosol. 3-oxoacyl-[acyl-carrier-protein] reductase (n-C14:1) (EC 1.1.1.100), encoded by NP_415611.1 or NP_417378.1 or NP_418670.1.
- (R)-3-hydroxy-cis-myristol-7-eoyl-[acyl-carrier protein] -> H2O + Trans-3-cis-7-myristoleoyl-[acyl-carrier protein] in the cytosol. 3-hydroxyacyl-[acyl-carrier-protein] dehydratase (n-C14:1) (EC 4.2.1.61), encoded by NP_414722.1 or NP_415474.1.
- H+ + NADH + Trans-3-cis-7-myristoleoyl-[acyl-carrier protein] -> NAD+ + Cis-tetradec-7-enoyl-[acyl-carrier protein] (n-C14:1) in the cytosol. Enoyl-[acyl-carrier-protein] reductase (NADH) (n-C14:1) (EC 1.3.1.9), encoded by NP_415804.1.
- H+ + NADPH + Trans-3-cis-7-myristoleoyl-[acyl-carrier protein] -> NADP+ + Cis-tetradec-7-enoyl-[acyl-carrier protein] (n-C14:1) in the cytosol. Enoyl-[acyl-carrier-protein] reductase (NADPH) (n-C14:1) (EC 1.3.1.10), encoded by NP_415804.1.
- H+ + NADPH + Trans-3-cis-5-dodecenoyl-[acyl-carrier protein] -> Cis-dodec-5-enoyl-[acyl-carrier protein] (n-C12:1) + NADP+ in the cytosol. Enoyl-[acyl-carrier-protein] reductase (NADPH) (n-C12:1) (EC 1.3.1.10), encoded by NP_415804.1.
- H+ + NADPH + Trans-Oct-2-enoyl-[acyl-carrier protein] -> NADP+ + Octanoyl-ACP (n-C8:0ACP) in the cytosol. Enoyl-[acyl-carrier-protein] reductase (NADPH) (n-C8:0) (EC 2.3.1.86), encoded by NP_415804.1.
- H+ + NADPH + Trans-Hex-2-enoyl-[acyl-carrier protein] -> Hexanoyl-ACP (n-C6:0ACP) + NADP+ in the cytosol. Enoyl-[acyl-carrier-protein] reductase (NADPH) (n-C6:0) (EC 2.3.1.86), encoded by NP_415804.1.
- But-2-enoyl-[acyl-carrier protein] + H+ + NADPH -> Butyryl-ACP (n-C4:0ACP) + NADP+ in the cytosol. Enoyl-[acyl-carrier-protein] reductase (NADPH) (n-C4:0) (EC 2.3.1.86), encoded by NP_415804.1.
- 2 D-Alanine + ATP <-> ADP + D-Alanyl-D-alanine + H+ + Phosphate in the cytosol. D-alanine-D-alanine ligase (reversible) (EC 6.3.2.4), encoded by NP_414634.1 or NP_414915.1.
- D-Alanyl-D-alanine + ATP + UDP-N-acetylmuramoyl-L-alanyl-D-gamma-glutamyl-meso-2,6-diaminopimelate -> ADP + H+ + Phosphate + UDP-N-acetylmuramoyl-L-alanyl-D-glutamyl-meso-2,6-diaminopimeloyl-D-alanyl-D-alanine in the cytosol. UDP-N-acetylmuramoyl-L-alanyl-D-glutamyl-meso-2,6-diaminopimeloyl-D-alanyl-D-alanine synthetase (EC 6.3.2.10), encoded by NP_414628.1.
- Undecaprenyl phosphate + UDP-N-acetylmuramoyl-L-alanyl-D-glutamyl-meso-2,6-diaminopimeloyl-D-alanyl-D-alanine -> Undecaprenyl-diphospho-N-acetylmuramoyl-L-alanyl-D-glutamyl-meso-2,6-diaminopimeloyl-D-alanyl-D-alanine + UMP in the cytosol. Phospho-N-acetylmuramoyl-pentapeptide-transferase (meso-2,6-diaminopimelate) (EC 2.7.8.13), encoded by NP_414629.1.
- UDP-N-acetyl-D-glucosamine + Undecaprenyl-diphospho-N-acetylmuramoyl-L-alanyl-D-glutamyl-meso-2,6-diaminopimeloyl-D-alanyl-D-alanine -> H+ + Undecaprenyl-diphospho-N-acetylmuramoyl-(N-acetylglucosamine)-L-ala-D-glu-meso-2,6-diaminopimeloyl-D-ala-D-ala + UDP in the cytosol. UDP-N-acetylglucosamine-N-acetylmuramyl-(pentapeptide)pyrophosphoryl-undecaprenol N-acetylglucosamine transferase (EC 2.4.1.227), encoded by NP_414632.1.
- Ethanolamine -> Acetaldehyde + Ammonium in the cytosol. Ethanolamine ammonia-lyase (EC 4.3.1.7), encoded by NP_416935.1 and NP_416936.4.
- ATP [cytosol] + CoA [cytosol] + Decanoate (n-C10:0) [periplasm] + H+ [periplasm] -> AMP [cytosol] + Decanoyl-CoA (n-C10:0CoA) [cytosol] + H+ [cytosol] + Diphosphate [cytosol]. Fatty-acid-CoA ligase (decanoate transport via vectoral Co-A coupling), encoded by NP_416216.4 or NP_416319.1.
- Decanoyl-CoA (n-C10:0CoA) + H2O -> CoA + Decanoate (n-C10:0) + H+ in the cytosol. Fatty-acid-CoA thioesterase (decanoate) (EC 3.1.2.2), encoded by NP_414986.1.
- ATP [cytosol] + CoA [cytosol] + Dodecanoate (n-C12:0) [periplasm] + H+ [periplasm] -> AMP [cytosol] + Dodecanoyl-CoA (n-C12:0CoA) [cytosol] + H+ [cytosol] + Diphosphate [cytosol]. Fatty-acid-CoA ligase (dodecanoate transport via vectoral Co-A coupling), encoded by NP_416216.4 or NP_416319.1.
- Dodecanoyl-CoA (n-C12:0CoA) + H2O -> CoA + Dodecanoate (n-C12:0) + H+ in the cytosol. Fatty-acid-CoA thioesterase (dodecanoate) (EC 3.1.2.2), encoded by NP_414986.1.
- ATP [cytosol] + CoA [cytosol] + H+ [periplasm] + Tetradecanoate (n-C14:0) [periplasm] -> AMP [cytosol] + H+ [cytosol] + Diphosphate [cytosol] + Tetradecanoyl-CoA (n-C14:0CoA) [cytosol]. Fatty-acid-CoA ligase (tetradecanoate transport via vectoral Co-A coupling), encoded by NP_416216.4 or NP_416319.1.
- H2O + Tetradecanoyl-CoA (n-C14:0CoA) -> CoA + H+ + Tetradecanoate (n-C14:0) in the cytosol. Fatty-acid-CoA thioesterase (tetradecanoate) (EC 3.1.2.2), encoded by NP_414986.1 or NP_415769.1.
- ATP [cytosol] + CoA [cytosol] + H+ [periplasm] + Tetradecenoate (n-C14:1) [periplasm] -> AMP [cytosol] + H+ [cytosol] + Diphosphate [cytosol] + Tetradecenoyl-CoA (n-C14:1CoA) [cytosol]. Fatty-acid-CoA ligase (tetradecenoate transport via vectoral Co-A coupling), encoded by NP_416216.4 or NP_416319.1.
- H2O + Tetradecenoyl-CoA (n-C14:1CoA) -> CoA + H+ + Tetradecenoate (n-C14:1) in the cytosol. Fatty-acid-CoA thioesterase (tetradecenoate), encoded by NP_414986.1.
- ATP [cytosol] + CoA [cytosol] + H+ [periplasm] + Hexadecanoate (n-C16:0) [periplasm] -> AMP [cytosol] + H+ [cytosol] + Palmitoyl-CoA (n-C16:0CoA) [cytosol] + Diphosphate [cytosol]. Fatty-acid-CoA ligase (hexadecanoate transport via vectoral Co-A coupling), encoded by NP_416216.4 or NP_416319.1.
- H2O + Palmitoyl-CoA (n-C16:0CoA) -> CoA + H+ + Hexadecanoate (n-C16:0) in the cytosol. Fatty-acid-CoA thioesterase (hexadecanoate) (EC 3.1.2.22), encoded by NP_414986.1 or NP_415769.1.
- ATP [cytosol] + CoA [cytosol] + H+ [periplasm] + Hexadecenoate (n-C16:1) [periplasm] -> AMP [cytosol] + H+ [cytosol] + Hexadecenoyl-CoA (n-C16:1CoA) [cytosol] + Diphosphate [cytosol]. Fatty-acid-CoA ligase (hexadecenoate transport via vectoral Co-A coupling), encoded by NP_416216.4 or NP_416319.1.
- H2O + Hexadecenoyl-CoA (n-C16:1CoA) -> CoA + H+ + Hexadecenoate (n-C16:1) in the cytosol. Fatty-acid-CoA thioesterase (hexadecenoate), encoded by NP_414986.1 or NP_415769.1.
- ATP [cytosol] + CoA [cytosol] + H+ [periplasm] + Octadecanoate (n-C18:0) [periplasm] -> AMP [cytosol] + H+ [cytosol] + Diphosphate [cytosol] + Stearoyl-CoA (n-C18:0CoA) [cytosol]. Fatty-acid-CoA ligase (octadecanoate transport via vectoral Co-A coupling), encoded by NP_416216.4 or NP_416319.1.
- H2O + Stearoyl-CoA (n-C18:0CoA) -> CoA + H+ + Octadecanoate (n-C18:0) in the cytosol. Fatty-acid-CoA thioesterase (octadecanoate) (EC 3.1.2.2), encoded by NP_414986.1.
- ATP [cytosol] + CoA [cytosol] + H+ [periplasm] + Octadecenoate (n-C18:1) [periplasm] -> AMP [cytosol] + H+ [cytosol] + Octadecenoyl-CoA (n-C18:1CoA) [cytosol] + Diphosphate [cytosol]. Fatty-acid-CoA ligase (octadecenoate transport via vectoral Co-A coupling), encoded by NP_416216.4 or NP_416319.1.
- H2O + Octadecenoyl-CoA (n-C18:1CoA) -> CoA + H+ + Octadecenoate (n-C18:1) in the cytosol. Fatty-acid-CoA thioesterase (octadecenoate), encoded by NP_414986.1.
- ATP [cytosol] + CoA [cytosol] + H+ [periplasm] + Hexanoate (n-C6:0) [periplasm] -> AMP [cytosol] + H+ [cytosol] + Hexanoyl-CoA (n-C6:0CoA) [cytosol] + Diphosphate [cytosol]. Fatty-acid-CoA ligase (hexanoate transport via vectoral Co-A coupling), encoded by NP_416216.4 or NP_416319.1.
- H2O + Hexanoyl-CoA (n-C6:0CoA) -> CoA + H+ + Hexanoate (n-C6:0) in the cytosol. Fatty-acid-CoA thioesterase (hexanoate), encoded by NP_414986.1.
- ATP [cytosol] + CoA [cytosol] + H+ [periplasm] + Octanoate (n-C8:0) [periplasm] -> AMP [cytosol] + H+ [cytosol] + Octanoyl-CoA (n-C8:0CoA) [cytosol] + Diphosphate [cytosol]. Fatty-acid-CoA ligase (octanoate transport via vectoral Co-A coupling), encoded by NP_416216.4 or NP_416319.1.
- H2O + Octanoyl-CoA (n-C8:0CoA) -> CoA + H+ + Octanoate (n-C8:0) in the cytosol. Fatty-acid-CoA thioesterase (octanoate), encoded by NP_414986.1.
- Acetyl-CoA + D-Glucosamine 1-phosphate -> N-Acetyl-D-glucosamine 1-phosphate + CoA + H+ in the cytosol. Glucosamine-1-phosphate N-acetyltransferase (EC 2.3.1.157), encoded by NP_418186.1.
- N-Acetyl-D-glucosamine 1-phosphate + H+ + UTP -> Diphosphate + UDP-N-acetyl-D-glucosamine in the cytosol. UDP-N-acetylglucosamine diphosphorylase (EC 2.7.7.23), encoded by NP_418186.1.
- UDP-N-acetyl-D-glucosamine + Undecaprenyl phosphate -> UMP + Undecaprenyl diphospho N-acetyl-glucosamine in the cytosol. UDP-N-acetylglucosamine:undecaprenylphosphate N-acetylglucosamine -1-phosphate transferase, encoded by NP_418231.1.
- UDP-N-acetyl-D-mannosaminouronate + Undecaprenyl diphospho N-acetyl-glucosamine -> H+ + UDP + Undecaprenyl-diphospho-N-acetylglucosamine-N-acetylmannosaminuronate in the cytosol. UDP-N-acetyl-D-mannosaminuronic acid transferase (EC 2.4.1.180), encoded by NP_418242.1.
- DTDP-4-acetamido-4,6-dideoxy-D-galactose + Undecaprenyl-diphospho-N-acetylglucosamine-N-acetylmannosaminuronate -> DTDP + H+ + Undecaprenyl-diphospho N-acetylglucosamine-N-acetylmannosaminuronate-N-acetamido-4,6-dideoxy-D-galactose in the cytosol. DTDP-N-4-acetamido-4,6-dideoxy-D-galactose transferase (EC 2.4.1.325), encoded by NP_418241.1 or YP_026257.1.
- UDP-N-acetyl-D-glucosamine <-> UDP-N-acetyl-D-mannosamine in the cytosol. UDP-N-acetylglucosamine 2-epimerase (EC 5.1.3.14), encoded by YP_026253.1.
- H2O + 2 NAD+ + UDP-N-acetyl-D-mannosamine -> 3 H+ + 2 NADH + UDP-N-acetyl-D-mannosaminouronate in the cytosol. UDP-N-acetyl-D-mannosamine oxidoreductase (EC 1.1.1.336), encoded by YP_026254.1.
- Phosphoenolpyruvate + UDP-N-acetyl-D-glucosamine -> Phosphate + UDP-N-acetyl-3-O-(1-carboxyvinyl)-D-glucosamine in the cytosol. UDP-N-acetylglucosamine 1-carboxyvinyltransferase (EC 2.5.1.7), encoded by NP_417656.1.
- H+ + NADPH + UDP-N-acetyl-3-O-(1-carboxyvinyl)-D-glucosamine -> NADP+ + UDP-N-acetylmuramate in the cytosol. UDP-N-acetylenolpyruvoylglucosamine reductase (EC 1.3.1.98), encoded by NP_418403.1.
- L-Alanine + ATP + UDP-N-acetylmuramate -> ADP + H+ + Phosphate + UDP-N-acetylmuramoyl-L-alanine in the cytosol. UDP-N-acetylmuramoyl-L-alanine synthetase (EC 6.3.2.8), encoded by NP_414633.1.
- ATP + D-Glutamate + UDP-N-acetylmuramoyl-L-alanine -> ADP + H+ + Phosphate + UDP-N-acetylmuramoyl-L-alanyl-D-glutamate in the cytosol. UDP-N-acetylmuramoyl-L-alanyl-D-glutamate synthetase (EC 6.3.2.9), encoded by NP_414630.1.
- Meso-2,6-Diaminoheptanedioate + ATP + UDP-N-acetylmuramoyl-L-alanyl-D-glutamate -> ADP + H+ + Phosphate + UDP-N-acetylmuramoyl-L-alanyl-D-gamma-glutamyl-meso-2,6-diaminopimelate in the cytosol. UDP-N-acetylmuramoyl-L-alanyl-D-glutamyl-meso-2,6-diaminopimelate synthetase (EC 6.3.2.13), encoded by NP_414627.1.
- DTTP + D-Glucose 1-phosphate + H+ -> DTDPglucose + Diphosphate in the cytosol. Glucose-1-phosphate thymidylyltransferase (EC 2.7.7.24), encoded by NP_416543.1 or NP_418236.1.
- DTDPglucose -> DTDP-4-dehydro-6-deoxy-D-glucose + H2O in the cytosol. DTDPglucose 4,6-dehydratase (EC 4.2.1.46), encoded by NP_416520.1 or NP_416545.1 or YP_026255.1.
- DTDP-4-dehydro-6-deoxy-D-glucose + L-Glutamate -> 2-Oxoglutarate + DTDP-4-amino-4,6-dideoxy-D-galactose in the cytosol. DTDP-4-amino-4,6-dideoxy-D-glucose transaminase (EC 2.6.1.59), encoded by NP_418238.1.
- Acetyl-CoA + DTDP-4-amino-4,6-dideoxy-D-galactose -> CoA + DTDP-4-acetamido-4,6-dideoxy-D-galactose + H+ in the cytosol. DTDP-4-amino-4,6-dideoxy-D-glucose acetyltransferase (EC 2.3.1.210), encoded by YP_026256.2.
- DTDP-4-dehydro-6-deoxy-D-glucose -> DTDP-4-dehydro-6-deoxy-L-mannose in the cytosol. DTDP-4-dehydrorhamnose 3,5-epimerase (EC 5.1.3.13), encoded by NP_416542.1.
- DTDP-4-dehydro-6-deoxy-L-mannose + H+ + NADPH -> DTDP-L-rhamnose + NADP+ in the cytosol. DTDP-4-dehydrorhamnose reductase (EC 1.1.1.133), encoded by NP_416544.1.
- D-Glucose 1-phosphate + H+ + UTP -> Diphosphate + UDPglucose in the cytosol. UTP-glucose-1-phosphate uridylyltransferase (irreversible) (EC 2.7.7.9), encoded by NP_415752.1 or NP_416546.1.
- H2O + 2 NAD+ + UDPglucose -> 3 H+ + 2 NADH + UDP-D-glucuronate in the cytosol. UDPglucose 6-dehydrogenase (EC 1.1.1.22), encoded by NP_416532.1.
- D-Fructose 6-phosphate + L-Glutamine -> D-Glucosamine 6-phosphate + L-Glutamate in the cytosol. Glutamine-fructose-6-phosphate transaminase (EC 2.6.1.16), encoded by NP_418185.1.
- D-Glucosamine 1-phosphate <-> D-Glucosamine 6-phosphate in the cytosol. Phosphoglucosamine mutase (EC 5.4.2.10), encoded by NP_417643.1.
- D-Glutamate <-> L-Glutamate in the cytosol. Glutamate racemase (EC 5.1.1.3), encoded by NP_418402.2.
- H2O + 1D-myo-Inositol 1-phosphate -> Myo-Inositol + Phosphate in the cytosol. Myo-inositol 1-phosphatase (EC 3.1.3.25), encoded by NP_417028.1.
- H2O + 0.02 Phosphatidylglycerol (Ecoli) -> H+ + 0.36 Hexadecanoate (n-C16:0) + 0.07 Hexadecenoate (n-C16:1) + 0.5 Octadecenoate (n-C18:1) + 0.02 Tetradecanoate (n-C14:0) + 0.05 Tetradecenoate (n-C14:1) + 0.02 Acyl-glycerophosphoglycerol (E.coli) in the cytosol. Phospholipase A (phosphatidylglycerol), encoded by NP_418265.1.
- H2O + 0.02 Acyl-glycerophosphoglycerol (E.coli) -> Glycerophosphoglycerol + H+ + 0.36 Hexadecanoate (n-C16:0) + 0.07 Hexadecenoate (n-C16:1) + 0.5 Octadecenoate (n-C18:1) + 0.02 Tetradecanoate (n-C14:0) + 0.05 Tetradecenoate (n-C14:1) in the cytosol. Lysophospholipase L (acyl-glycerophosphoglycerol), encoded by YP_026266.1.
- H2O + 0.02 Phosphatidylethanolamine (ecoli) -> H+ + 0.36 Hexadecanoate (n-C16:0) + 0.07 Hexadecenoate (n-C16:1) + 0.5 Octadecenoate (n-C18:1) + 0.02 Tetradecanoate (n-C14:0) + 0.05 Tetradecenoate (n-C14:1) + 0.02 Acyl-glycerophosphoethanolamine (E.coli) in the cytosol. Phosphlipase A (phosphatidylethanolamine), encoded by NP_418265.1.
- H2O + 0.02 Acyl-glycerophosphoethanolamine (E.coli) -> Sn-Glycero-3-phosphoethanolamine + H+ + 0.36 Hexadecanoate (n-C16:0) + 0.07 Hexadecenoate (n-C16:1) + 0.5 Octadecenoate (n-C18:1) + 0.02 Tetradecanoate (n-C14:0) + 0.05 Tetradecenoate (n-C14:1) in the cytosol. Lysophospholipase L (acyl-glycerophosphoethanolamine), encoded by YP_026266.1.
- H2O + Undecaprenyl diphosphate -> H+ + Phosphate + Undecaprenyl phosphate in the cytosol. Undecaprenyl-diphosphatase, encoded by NP_415362.1 or NP_415794.1 or NP_417529.1.
- Undecaprenyl phosphate + Uridine 5''-diphospho-{beta}-4-deoxy-4-amino-L-arabinose -> Undecaprenyl phosphate-4-amino-4-deoxy-L-arabinose + UDP in the cytosol. Undecaprenyl phosphate 4-amino-4-deoxy L-arabinose synthase, encoded by NP_414899.2 or NP_416757.1.
- H2O + Undecaprenyl diphosphate -> H+ + Phosphate + Undecaprenyl phosphate in the periplasm. Undecaprenyl-diphosphatase (periplasm), encoded by NP_415362.1 or NP_415794.1 or NP_417529.1.
- UDPgalactose -> UDP-D-galacto-1,4-furanose in the cytosol. UDPgalactopyranose mutase (EC 5.4.99.9), encoded by NP_416540.1.
- GDP-D-mannose + H2O -> GDP + H+ + D-Mannose in the cytosol. GDP-mannose mannosyl hydrolase, encoded by NP_416555.2.
- GDP-D-mannose + H2O -> GMP + 2 H+ + D-Mannose 1-phosphate in the cytosol. GDP-mannose phyrophosphatase (EC 3.6.1.21), encoded by NP_416962.1.
- GDP + H+ + D-Mannose 1-phosphate -> GDP-D-mannose + Phosphate in the cytosol. Mannose-1-phosphate guanylyltransferase (GDP) (EC 2.7.7.22), encoded by NP_416553.1.

Genes: NP_414722.1, NP_415474.1, NP_415611.1, NP_417378.1, NP_418670.1, NP_415613.1, NP_416826.1, NP_417313.1, NP_415612.1, NP_418241.1, YP_026257.1, NP_418231.1, NP_418242.1, NP_414634.1, NP_414915.1, NP_415804.1, NP_416935.1, NP_416936.4, NP_414938.1, NP_414986.1, NP_415769.1, NP_416216.4, NP_416319.1, NP_418186.1, NP_416543.1, NP_418236.1, NP_415752.1, NP_416546.1, NP_416555.2, NP_416962.1, NP_418185.1, NP_418402.2, YP_026266.1, NP_416553.1, NP_417028.1, NP_414629.1, NP_417643.1, NP_418265.1, YP_026256.2, NP_418238.1, NP_416542.1, NP_416544.1, NP_416520.1, NP_416545.1, YP_026255.1, NP_414627.1, YP_026254.1, YP_026253.1, NP_417656.1, NP_414632.1, NP_414630.1, NP_414633.1, NP_418403.1, NP_415362.1, NP_415794.1, NP_417529.1, NP_416540.1, NP_416532.1, NP_414628.1, NP_414899.2, NP_416757.1